One subsystem of Leaf374 (apachecolab/GEM-Generation-Pipeline), a genome-scale metabolic model of an organism or community that the file does not name: 919 reactions and 357 genes (part 1 of 5).

- 1,2-Diacyl-sn-glycerol (dihexadecanoyl, n-C16:0) [periplasm] => 1,2-Diacyl-sn-glycerol (dihexadecanoyl, n-C16:0) [cytosol]. 1,2 diacylglycerol transport via flipping (periplasm to cytoplasm, n-C16:0), no gene assigned.
- 2',3'-Cyclic AMP [extracellular space] <=> 2',3'-Cyclic AMP [periplasm]. 23cAMP transport via diffusion (extracellular to periplasm), no gene assigned.
- 2',3'-Cyclic CMP [extracellular space] <=> 2',3'-Cyclic CMP [periplasm]. 23cCMP transport via diffusion (extracellular to periplasm), no gene assigned.
- 2',3'-Cyclic GMP [extracellular space] <=> 2',3'-Cyclic GMP [periplasm]. 23cGMP transport via diffusion (extracellular to periplasm), no gene assigned.
- 2',3'-Cyclic UMP [extracellular space] <=> 2',3'-Cyclic UMP [periplasm]. 23cUMP transport via diffusion (extracellular to periplasm), no gene assigned.
- 2,5-diketo-D-gluconate [extracellular space] <=> 2,5-diketo-D-gluconate [periplasm]. 2 5 diketo D gluconate transport via diffusion  extracellular to periplasm, no gene assigned.
- 2,5-diketo-D-gluconate [periplasm] + H+ [periplasm] => 2,5-diketo-D-gluconate [cytosol] + H+ [cytosol]. 2 5 diketo D gluconate transport via proton symport  reversible  periplasm, no gene assigned.
- 2,5-diketo-D-gluconate + H+ + NADH => 5-Dehydro-D-gluconate + NAD+ in the cytosol. 2,5-diketo-D-gluconate reductase (NADH), encoded by WP_228942583.1.
- D-Gluconate + NAD+ <=> 5-Dehydro-D-gluconate + H+ + NADH in the cytosol. 5-keto-D-gluconate 5-reductase, encoded by WP_228942597.1.
- 2,5-diketo-D-gluconate + H+ + NADPH => 5-Dehydro-D-gluconate + NADP+ in the cytosol. 2,5-diketo-D-gluconate reductase (NADPH) (EC 1.1.1.215), encoded by WP_228942583.1.
- 2-dodecanoyl-sn-glycerol 3-phosphate [periplasm] => 2-dodecanoyl-sn-glycerol 3-phosphate [cytosol]. 2-Acyl-sn-glycero-3-phosphatidate (n-C12:0) transporter via facilitated diffusion (periplasm), no gene assigned.
- 2-tetradec-7-enoyl-sn-glycerol 3-phosphate [periplasm] => 2-tetradec-7-enoyl-sn-glycerol 3-phosphate [cytosol]. 2-Acyl-sn-glycero-3-phosphatidate (n-C14:1) transporter via facilitated diffusion (periplasm), no gene assigned.
- 2-Acyl-sn-glycero-3-phosphoethanolamine (n-C16:0) [periplasm] => 2-Acyl-sn-glycero-3-phosphoethanolamine (n-C16:0) [cytosol]. 2-Acyl-sn-glycero-3-phosphoethanolamine (n-C16:0) transporter via facilitated diffusion (periplasm), encoded by WP_228942317.1.
- 2-Acyl-sn-glycero-3-phosphoethanolamine (n-C16:0) + ATP + Hexadecanoate (n-C16:0) => AMP + Phosphatidylethanolamine (dihexadecanoyl, n-C16:0) + Diphosphate in the cytosol. 2-acyl-glycerophospho-ethanolamine acyltransferase (n-C16:0) (EC 2.3.1.40), encoded by WP_228942126.1.
- ATP [cytosol] + H_2O [cytosol] + Phosphatidylethanolamine (dihexadecanoyl, n-C16:0) [cytosol] => ADP [cytosol] + H+ [cytosol] + Phosphatidylethanolamine (dihexadecanoyl, n-C16:0) [periplasm] + Phosphate [cytosol]. Phosphatidylethanolamine transport via ABC system (n-C16:0, periplasm), encoded by WP_056904007.1 or WP_228942247.1 or WP_228942337.1.
- 2-Acyl-sn-glycero-3-phosphoethanolamine (n-C18:0) [periplasm] => 2-Acyl-sn-glycero-3-phosphoethanolamine (n-C18:0) [cytosol]. 2-Acyl-sn-glycero-3-phosphoethanolamine (n-C18:0) transporter via facilitated diffusion (periplasm), encoded by WP_228942317.1.
- 2-Acyl-sn-glycero-3-phosphoethanolamine (n-C18:0) + ATP + Octadecanoate (n-C18:0) => AMP + Phosphatidylethanolamine (dioctadecanoyl, n-C18:0) + Diphosphate in the cytosol. 2-acyl-glycerophospho-ethanolamine acyltransferase (n-C18:0) (EC 2.3.1.40), encoded by WP_228942126.1.
- ATP [cytosol] + H_2O [cytosol] + Phosphatidylethanolamine (dioctadecanoyl, n-C18:0) [cytosol] => ADP [cytosol] + H+ [cytosol] + Phosphatidylethanolamine (dioctadecanoyl, n-C18:0) [periplasm] + Phosphate [cytosol]. Phosphatidylethanolamine transport via ABC system (n-C18:0, periplasm), encoded by WP_056904007.1 or WP_228942247.1 or WP_228942337.1.
- 2-Dehydro-L-gulonate + H+ + NADH => L-Idonate + NAD+ in the cytosol. 2-dehydro-L-gulonate reductase (NADH), encoded by WP_228942583.1.
- 2-Dehydro-L-gulonate + H+ + NADPH => L-Idonate + NADP+ in the cytosol. 2-dehydro-L-gulonate reductase (NADPH), encoded by WP_228942583.1.
- 2-Phosphoglycolate [extracellular space] + H+ [extracellular space] <=> 2-Phosphoglycolate [cytosol] + H+ [cytosol]. 2 Phosphoglycolate transport inout via proton symport, no gene assigned.
- 3 AMP [extracellular space] + H+ [extracellular space] => 3 AMP [cytosol] + H+ [cytosol]. 3  AMP transport inout via proton symport, no gene assigned.
- 3 AMP + H_2O <=> Adenosine + Phosphate in the cytosol. 3  nucleotidase  3  AMP (EC 3.1.3.6), encoded by WP_228941077.1.
- 3 CMP [extracellular space] + H+ [extracellular space] => 3 CMP [cytosol] + H+ [cytosol]. 3  CMP transport in via proton symport, no gene assigned.
- 3 CMP + H_2O <=> Cytidine + Phosphate in the cytosol. 3  nucleotidase  3  cMP (EC 3.1.3.6), encoded by WP_228941077.1.
- 3-Methylbutanoic acid [extracellular space] <=> 3-Methylbutanoic acid [periplasm]. 3-methylbutanoic acid transport via diffusion (extracellular to periplasm), no gene assigned.
- 3-Methylbutanoic acid [periplasm] + H+ [periplasm] => 3-Methylbutanoic acid [cytosol] + H+ [cytosol]. H+/Isovalerate symport (periplasm), encoded by WP_228942936.1.
- 3-Methylbutanoic acid + ATP + CoA => AMP + Isovaleryl-CoA + Diphosphate in the cytosol. Isovaleryl CoA synthetase, encoded by WP_228942186.1.
- 3-Methylbutanoic acid [periplasm] + Sodium [periplasm] => 3-Methylbutanoic acid [cytosol] + Sodium [cytosol]. Na+/Isovalerate symport (periplasm), encoded by WP_228942936.1.
- 3-Methylbutanoic acid [periplasm] + ATP [cytosol] + CoA [cytosol] + H+ [periplasm] => AMP [cytosol] + H+ [cytosol] + Isovaleryl-CoA [cytosol] + Diphosphate [cytosol]. Fatty-acid--CoA ligase (isovalerate transport via vectoral Co-A coupling), encoded by WP_228941377.1.
- 3 UMP + H_2O => Phosphate + Uridine in the periplasm. 3'-nucleotidase (UMP) (periplasm) (EC 3.1.3.6), encoded by WP_228941077.1.
- Uridine [extracellular space] <=> Uridine [periplasm]. Uridine transport via diffusion (extracellular to periplasm), no gene assigned.
- 3 CMP + H_2O => Cytidine + Phosphate in the periplasm. 3'-nucleotidase (CMP) (periplasm) (EC 3.1.3.6), encoded by WP_228941077.1.
- Cytidine [extracellular space] <=> Cytidine [periplasm]. Cytidine transport via diffusion (extracellular to periplasm), no gene assigned.
- 3 AMP + H_2O => Adenosine + Phosphate in the periplasm. 3'-nucleotidase (AMP) (periplasm) (EC 3.1.3.6), encoded by WP_228941077.1.
- Adenosine [periplasm] + H+ [periplasm] => Adenosine [cytosol] + H+ [cytosol]. Adenosine transport in via proton symport (periplasm), no gene assigned.
- Guanosine 3 phosphate + H_2O => Guanosine + Phosphate in the periplasm. 3'-nucleotidase (GMP) (periplasm) (EC 3.1.3.6), encoded by WP_228941077.1.
- Guanosine [extracellular space] <=> Guanosine [periplasm]. Guanosine transport via diffusion (extracellular to periplasm), no gene assigned.
- 3 UMP [extracellular space] + H+ [extracellular space] => 3 UMP [cytosol] + H+ [cytosol]. 3  UMP transport in via proton symport, no gene assigned.
- 3 UMP + H_2O <=> Phosphate + Uridine in the cytosol. 3  nucleotidase  3  UMP (EC 3.1.3.6), encoded by WP_228941077.1.
- 4-Hydroxy-benzyl alcohol [extracellular space] <=> 4-Hydroxy-benzyl alcohol [cytosol]. MNXR68734, no gene assigned.
- 4-Hydroxybenzoate + H+ + NADPH + O_2 => 3,4-Dihydroxybenzoate + H_2O + NADP+ in the cytosol. 4 hydroxybenzoate NADPHoxygen oxidoreductase  3 hydroxylating (EC 1.14.13.2, 1.14.13.33), encoded by WP_228941250.1.
- 5-Amino-2-oxopentanoate <=> 1-Pyrroline-2-carboxylate + H_2O + H+ in the cytosol. 1 Pyrroline 2 carboxylate cyclation, spontaneous (no gene).
- 1-Pyrroline-2-carboxylate + 2 H+ + NADPH => NADP+ + L-Proline in the cytosol. Delta1 piperideine 2 carboxylate reductase, no gene assigned.
- 0.000223 10-Formyltetrahydrofolate + 0.513689 L-Alanine + 0.000223 S-Adenosyl-L-methionine + 0.295792 L-Arginine + 0.241055 L-Asparagine + 0.241055 L-Aspartate + 54.1248 ATP + 0.005205 Calcium + 0.005205 Chloride + 0.000576 CoA + 0.0001 Cobalt + 0.133508 CTP + 0.000709 Copper + 0.09158 L-Cysteine + 0.026166 DATP + 0.027017 DCTP + 0.027017 DGTP + 0.026166 DTTP + 0.000223 FAD + 0.006715 Iron (II) + 0.007808 Iron (III) + 0.26316 L-Glutamine + 0.26316 L-Glutamate + 0.612638 Glycine + 0.215096 GTP + 48.6015 H_2O + 0.094738 L-Histidine + 0.290529 L-Isoleucine + 0.195193 Potassium + 0.450531 L-Leucine + 0.343161 L-Lysine + 0.153686 L-Methionine + 0.008675 Magnesium + 0.000223 5,10-Methylenetetrahydrofolate + 0.000691 Manganese + 0.0001 Menaquinol 8 + 0.001831 NAD+ + 0.000447 NADP+ + 0.185265 L-Phenylalanine + 0.221055 L-Proline + 0.000223 Pyridoxal 5'-phosphate + 0.000223 Riboflavin + 0.215792 L-Serine + 0.004338 Sulfate + 0.000223 5,6,7,8-Tetrahydrofolate + 0.000223 Thiamine diphosphate + 0.253687 L-Threonine + 0.056843 L-Tryptophan + 0.137896 L-Tyrosine + 0.1 Undecaprenyl-diphospho-N-acetylmuramoyl-(N-acetylglucosamine)-L-ala-D-glu-meso-2,6-diaminopimeloyl-D-ala-D-ala + 0.144104 UTP + 0.423162 L-Valine + 0.000341 Zinc => 53.95 ADP + 53.95 H+ + 53.9457 Phosphate + 0.773903 Diphosphate in the cytosol. Biomass reaction, no gene assigned.
- Guanosine 3 phosphate + H_2O <=> Guanosine + Phosphate in the cytosol. 3  nucleotidase  guanosine 3  phosphate (EC 3.1.3.6), encoded by WP_228941077.1.
- L-alanine-D-glutamate-meso-2,6-diaminoheptanedioate [periplasm] + ATP [cytosol] + H_2O [cytosol] => L-alanine-D-glutamate-meso-2,6-diaminoheptanedioate [cytosol] + ADP [cytosol] + H+ [cytosol] + Phosphate [cytosol]. Tripeptide (LalaDgluMdap) transport via ABC system (periplasm), encoded by WP_056863723.1 or (WP_056862771.1 and WP_228943337.1).
- L-alanine-D-glutamate-meso-2,6-diaminoheptanedioate + ATP + UDP-N-acetylmuramate => ADP + H+ + Phosphate + UDP-N-acetylmuramoyl-L-alanyl-D-gamma-glutamyl-meso-2,6-diaminopimelate in the cytosol. UDP-N-acetylmuramate:L-alanyl-gamma-D-glutamyl-meso-diaminopimelate ligase, no gene assigned.
- 4-Aminobutanal + H_2O + NADP+ <=> 4-Aminobutanoate + 2 H+ + NADPH in the cytosol. 4-Aminobutyraldehyde:NAD+ oxidoreductase (EC 1.2.1.3), encoded by WP_228941295.1 or WP_228941357.1.
- L-alanine-D-glutamate-meso-2,6-diaminoheptanedioate-D-alanine + H_2O => L-alanine-D-glutamate-meso-2,6-diaminoheptanedioate + D-Alanine in the cytosol. Tetrapeptide L,D-carboxypeptidase, encoded by WP_228943184.1.
- D-Alanine + Pyridoxal 5'-phosphate => Pyridoxamine 5'-phosphate + Pyruvate in the cytosol. D-alanine transaminase, encoded by WP_228942059.1.
- 2-(alpha-Hydroxyethyl)thiamine diphosphate + Pyruvate => (S)-2-Acetolactate + Thiamine diphosphate in the cytosol. Acetolactate synthase (step 2), encoded by WP_228941359.1.
- (S)-2-Acetolactate => 2-Oxo-3-hydroxyisovalerate in the cytosol. 2-Acetolactate methylmutase, encoded by WP_156697747.1.
- (R)-2,3-Dihydroxy-3-methylbutanoate + NADP+ <=> 2-Oxo-3-hydroxyisovalerate + H+ + NADPH in the cytosol. (R)-2,3-Dihydroxy-3-methylbutanoate:NADP+ oxidoreductase, encoded by WP_156697747.1.
- Hydroxy ethyl Thiamin diphosphate + Lipoamide <=> S-Acetyldihydrolipoamide + Thiamine diphosphate in the cytosol. 2-alpha-Hydroxyethylthiamine diphosphate lipoamide, encoded by WP_228941359.1.
- Pyridoxamine + Pyruvate <=> L-Alanine + Pyridoxal in the cytosol. Pyridoxamine-pyruvic transaminase, no gene assigned.
- L-Alanine + Pyridoxal 5'-phosphate => Pyridoxamine 5'-phosphate + Pyruvate in the cytosol. Alanine transaminase, encoded by WP_228942059.1.
- Putrescine + Pyruvate => 4-Aminobutanal + L-Alanine in the cytosol. Putrescine Transaminase  pyruvate, encoded by WP_056862401.1.
- L-Alanine [cytosol] => L-Alanine [periplasm]. L-alanine export via facilited diffusion, no gene assigned.
- L-Alanine [periplasm] + ATP [cytosol] + H_2O [cytosol] => ADP [cytosol] + L-Alanine [cytosol] + H+ [cytosol] + Phosphate [cytosol]. L-alanine transport via ABC system (periplasm), encoded by (WP_056904796.1 and WP_228941545.1) or (WP_056904796.1 and WP_228941544.1 and WP_228941545.1) or (WP_082499869.1 and WP_228941544.1 and WP_228941546.1) or (WP_228941544.1 and WP_228941545.1 and WP_228941546.1) or (WP_156697704.1 and WP_228941543.1 and WP_228941546.1 and WP_228942207.1) or (WP_056862538.1 and WP_056862541.1 and WP_056904499.1 and WP_156697704.1 and WP_228943039.1).
- L-Alanine + Oxaloacetate <=> L-Aspartate + Pyruvate in the cytosol. E L-alanine-alpha-keto acid aminotransferase (EC 2.6.1.12), no gene assigned.
- Gly asp L + H_2O <=> L-Aspartate + Glycine in the cytosol. Aminopeptidase, encoded by WP_228942282.1.
- D-Aspartate <=> L-Aspartate in the cytosol. Aspartate racemase (EC 5.1.1.13), encoded by WP_193666243.1.
- L-alanine-D-glutamate-meso-2,6-diaminoheptanedioate-D-alanine [periplasm] + ATP [cytosol] + H_2O [cytosol] => L-alanine-D-glutamate-meso-2,6-diaminoheptanedioate-D-alanine [cytosol] + ADP [cytosol] + H+ [cytosol] + Phosphate [cytosol]. Tetrapeptide (LalaDgluMdapDala) transport via ABC system (periplasm), encoded by WP_056863723.1 or (WP_056862771.1 and WP_228943337.1).
- L-alanine-D-glutamate-meso-2,6-diaminoheptanedioate-D-alanine + ATP + UDP-N-acetylmuramate => ADP + H+ + Phosphate + UDP-N-acetylmuramoyl-L-alanyl-D-gamma-glutamyl-meso-2,6-diaminopimelate-D-alanine in the cytosol. UDP-N-acetylmuramate:L-alanyl-gamma-D-glutamyl-meso-diaminopimelate-D-alanine ligase, no gene assigned.
- H_2O + UDP-N-acetylmuramoyl-L-alanyl-D-gamma-glutamyl-meso-2,6-diaminopimelate-D-alanine => D-Alanine + UDP-N-acetylmuramoyl-L-alanyl-D-gamma-glutamyl-meso-2,6-diaminopimelate in the cytosol. UDP-N-acetylmuramoyl-L-alanyl-D-gamma-glutamyl-meso-2,6-diaminopimelate-D-alanine L,D-carboxypeptidase, encoded by WP_228943184.1.
- 2 Pentenoyl CoA + H_2O => 3-Hydroxypentoyl-CoA in the cytosol. 4 (Phosphooxy pentanoyl CoA mutase, no gene assigned.
- 3-Ocopentanoyl-CoA + H+ + NADH <=> 3-Hydroxypentoyl-CoA + NAD+ in the cytosol. 3-hydroxyacyl-CoA dehydrogenase (3-hydroxyacyl-CoA dehydrogenase (3-oxovaleryl-CoA)), encoded by WP_056865811.1 or WP_200918968.1 or WP_228942922.1.
- 3-Hydroxypentoyl-CoA <=> H_2O + Pent-2-enoyl-CoA in the cytosol. 3-hydroxyacyl-CoA dehydratase (3-hydroxypentanoyl-CoA), encoded by WP_056863942.1 or WP_228941471.1 or WP_228942520.1 or WP_228942607.1.
- 4 Acetamidobutanoate + H_2O => 4-Aminobutanoate + Acetate in the cytosol. 4 acetamidobutyrate deacetylase (EC 3.5.1.63), no gene assigned.
- Acetyl-CoA + Oxalate <=> Acetate + Oxalyl-CoA in the cytosol. Acetyl-CoA:oxalate CoA-transferase, encoded by WP_082499884.1.
- N-acetylmuramate 6-phosphate + H_2O => N-Acetyl-D-glucosamine 6-phosphate + D-Lactate in the cytosol. N-acetylmuramate 6-phosphate hydrolase (EC 4.2.1.126), no gene assigned.
- FMN C17H19N4O9P + H_2O => Phosphate + Riboflavin in the cytosol. Acid phosphatase (FMN) (EC 3.1.3.102, 3.1.3.2), encoded by WP_228941681.1 or WP_228942644.1.
- R Acetoin [extracellular space] + ATP [cytosol] + H_2O [cytosol] => R Acetoin [cytosol] + ADP [cytosol] + H+ [cytosol] + Phosphate [cytosol]. Acetoin transport via ABC system, encoded by WP_056864531.1.
- R Acetoin + CoA + NAD+ => Acetaldehyde + Acetyl-CoA + H+ + NADH in the cytosol. Acetoin dehydrogenase, encoded by WP_056864858.1 or WP_056903931.1 or WP_228943227.1.
- Acetaldehyde + Acetyl-CoA + H+ + NADH <=> S-acetoin + CoA + NAD+ in the cytosol. AAAN, encoded by WP_056863487.1 and WP_228942834.1.
- 3-Oxooctadecanoyl-CoA + CoA <=> Acetyl-CoA + Palmitoyl-CoA (n-C16:0CoA) in the cytosol. Acetyl-CoA acyltransferase (hexadecanoyl-CoA), (r), encoded by WP_056905176.1.
- CoA + 3 dehydrocarnitine coenzyme A <=> Acetyl-CoA + Glycine betaine coenzyme A in the cytosol. Glycine betaine CoA C acetyltransferase, no gene assigned.
- Acetyl-CoA + 22 H+ + 8 Malonyl CoA + 15 NADPH => 8 CO_2 + 9 CoA + 7 H_2O + 15 NADP+ + Octadecenoate (n-C18:1) in the cytosol. B-ketoacyl synthetase (n-C18:1), encoded by WP_056863638.1 and WP_228942133.1.
- Carbon monoxide + 2 Oxidized ferredoxin + H_2O <=> CO_2 + 2 Reduced ferredoxin + 2 H+ in the cytosol. MNXR26399, encoded by WP_056865836.1 and WP_056865838.1 and WP_056903462.1.
- H+ + N-Pantothenoylcysteine <=> CO_2 + Pantetheine in the cytosol. PNCDC_1, no gene assigned.
- Reduced ferredoxin + H+ + NADP+ => Oxidized ferredoxin + NADPH in the cytosol. R01195, encoded by WP_228941665.1 or WP_228942067.1.
- 2-Oxoglutarate + CoA + 2 Oxidized ferredoxin => CO_2 + 2 Reduced ferredoxin + H+ + Succinyl-CoA in the cytosol. MNXR84838, encoded by WP_228942471.1 or (WP_056905336.1 and WP_228943176.1).
- 2-C-methyl-D-erythritol 2,4-cyclodiphosphate + 2 Reduced ferredoxin => 2 Oxidized ferredoxin + H_2O + Hmbpp c in the cytosol. HMEDS, encoded by WP_056862409.1.
- ADPribose + H_2O => AMP + 2 H+ + Alpha-D-Ribose 5-phosphate in the cytosol. ADPribose diphosphatase, encoded by WP_228943249.1.
- Dihydroxyacetone phosphate + L-Glutamine + Alpha-D-Ribose 5-phosphate => L-Glutamate + 3 H_2O + H+ + Phosphate + Pyridoxal 5'-phosphate in the cytosol. PDBL_4, encoded by WP_056862745.1 and WP_228942076.1.
- L-2,4-Diaminobutanoate + 2-Oxoglutarate + H+ <=> L-Aspartate 4-semialdehyde + L-Glutamate in the cytosol. DABA aminotransferase, encoded by WP_056862401.1.
- 2-Oxoglutarate + L-Lysine <=> L 2 Aminoadipate 6 semialdehyde + L-Glutamate in the cytosol. R00457, no gene assigned.
- Glyceraldehyde 3-phosphate + L-Glutamine + D-Ribulose 5-phosphate <=> L-Glutamate + 3 H_2O + H+ + Phosphate + Pyridoxal 5'-phosphate in the cytosol. Pyridoxal 5-phosphate synthase (EC 4.3.3.6), encoded by WP_056862745.1 and WP_228942076.1.
- N-Acetyl-D-glucosamine(anhydrous)N-Acetylmuramyl-tripeptide + H_2O => L-alanine-D-glutamate-meso-2,6-diaminoheptanedioate + N-Acetyl-D-glucosamine(anhydrous)N-Acetylmuramic acid in the cytosol. N-Acetyl-D-glucosamine(anhydrous)N-Acetylmuramyl-tripeptide amidase, encoded by WP_228941370.1.
- N-Acetyl-D-glucosamine(anhydrous)N-Acetylmuramic acid + H_2O => N-Acetyl-D-glucosamine + 1,6-anhydrous-N-Acetylmuramate in the cytosol. N-Acetyl-D-glucosamine(anhydrous)N-Acetylmuramyl beta -1,4-N-acetylglucosaminidase, encoded by WP_228942744.1 or WP_228942771.1.
- 1,6-anhydrous-N-Acetylmuramate + ATP + H_2O => N-acetylmuramate 6-phosphate + ADP + H+ in the cytosol. 1,6-anhydrous-N-Acetylmuramate kinase, no gene assigned.
- N-Acetyl-D-glucosamine(anhydrous)N-Acetylmuramyl-tripeptide + H_2O => N-Acetyl-D-glucosamine + 1,6-anhydrous-N-Acetylmuramyl-tripeptide in the cytosol. N-Acetyl-D-glucosamine(anhydrous)N-Acetylmuramyl-tripeptide beta -1,4-N-acetylglucosaminidase, encoded by WP_228942744.1 or WP_228942771.1.
- 1,6-anhydrous-N-Acetylmuramyl-tripeptide + H_2O => L-alanine-D-glutamate-meso-2,6-diaminoheptanedioate + 1,6-anhydrous-N-Acetylmuramate in the cytosol. Anhydrous-N-Acetylmuramyl-tripeptide amidase, encoded by WP_228941370.1.
- N-Acetyl-D-glucosamine(anhydrous)N-Acetylmuramyl-tetrapeptide + H_2O => L-alanine-D-glutamate-meso-2,6-diaminoheptanedioate-D-alanine + N-Acetyl-D-glucosamine(anhydrous)N-Acetylmuramic acid in the cytosol. N-Acetyl-D-glucosamine(anhydrous)N-Acetylmuramyl-tetrapeptide amidase, encoded by WP_228941370.1.
- N-Acetyl-D-glucosamine(anhydrous)N-Acetylmuramyl-tetrapeptide + H_2O => D-Alanine + N-Acetyl-D-glucosamine(anhydrous)N-Acetylmuramyl-tripeptide in the cytosol. N-Acetyl-D-glucosamine(anhydrous)N-Acetylmuramyl-tetrapeptide L,D-carboxypeptidase, encoded by WP_228943184.1.
- N-Acetyl-D-glucosamine(anhydrous)N-Acetylmuramyl-tetrapeptide + H_2O => N-Acetyl-D-glucosamine + 1,6-anhydrous-N-Acetylmuramyl-tetrapeptide in the cytosol. N-Acetyl-D-glucosamine(anhydrous)N-Acetylmuramyl-tetrapeptide beta -1,4-N-acetylglucosaminidase, encoded by WP_228942744.1 or WP_228942771.1.
- 1,6-anhydrous-N-Acetylmuramyl-tetrapeptide + H_2O => L-alanine-D-glutamate-meso-2,6-diaminoheptanedioate-D-alanine + 1,6-anhydrous-N-Acetylmuramate in the cytosol. Anhydrous-N-Acetylmuramyl-tetrapeptide amidase, encoded by WP_228941370.1.
- 1,6-anhydrous-N-Acetylmuramyl-tetrapeptide + H_2O => D-Alanine + 1,6-anhydrous-N-Acetylmuramyl-tripeptide in the cytosol. Anhydrous-N-Acetylmuramyl-tetrapeptide L,D-carboxypeptidase, encoded by WP_228943184.1.
- ATP [cytosol] + H_2O [cytosol] + (2R,4S)-2-methyl-2,3,3,4-tetrahydroxytetrahydrofuran [periplasm] => ADP [cytosol] + H+ [cytosol] + (2R,4S)-2-methyl-2,3,3,4-tetrahydroxytetrahydrofuran [cytosol] + Phosphate [cytosol]. Autoinducer-2 ABC transporter, encoded by WP_228941224.1 and WP_228941225.1 and WP_228941226.1.
- (2R,4S)-2-methyl-2,3,3,4-tetrahydroxytetrahydrofuran [cytosol] => (2R,4S)-2-methyl-2,3,3,4-tetrahydroxytetrahydrofuran [periplasm]. Quorum signal AI-2 exporter, no gene assigned.
- D-Alanyl-D-alanine [periplasm] + ATP [cytosol] + H_2O [cytosol] => ADP [cytosol] + D-Alanyl-D-alanine [cytosol] + H+ [cytosol] + Phosphate [cytosol]. D-alanyl-D-alanine (DalaDala) transport via ABC system (periplasm), encoded by WP_228941064.1 or (WP_056862771.1 and WP_228943334.1) or (WP_056862771.1 and WP_228943337.1) or (WP_056862771.1 and WP_228943334.1 and WP_228943337.1) or (WP_228941064.1 and WP_228941067.1 and WP_228943334.1 and WP_228943337.1).
- L-alanine-L-glutamate [periplasm] + ATP [cytosol] + H_2O [cytosol] => L-alanine-L-glutamate [cytosol] + ADP [cytosol] + H+ [cytosol] + Phosphate [cytosol]. L Alaninylglutamate  LalaLglu  transport via ABC system  periplasm, encoded by WP_228941064.1 and WP_228941067.1 and WP_228943334.1 and WP_228943337.1.
- L alaninylhistidine [periplasm] + ATP [cytosol] + H_2O [cytosol] => ADP [cytosol] + L alaninylhistidine [cytosol] + H+ [cytosol] + Phosphate [cytosol]. L Alaninylhistidine  Ala His  transport via ABC system  periplasm, encoded by WP_228941064.1 and WP_228941067.1 and WP_228943334.1 and WP_228943337.1.
- L alaninylhistidine + H_2O => L-Alanine + L-Histidine in the cytosol. Aminopeptidase  Ala His, encoded by WP_228942442.1.
- L alaninylleucine [periplasm] + ATP [cytosol] + H_2O [cytosol] => ADP [cytosol] + L alaninylleucine [cytosol] + H+ [cytosol] + Phosphate [cytosol]. L Alaninylleucine  Ala Leu  transport via ABC system  periplasm, encoded by WP_228941064.1 and WP_228941067.1 and WP_228943334.1 and WP_228943337.1.
- L alaninylleucine + H_2O => L-Alanine + L-Leucine in the cytosol. Aminopeptidase  Ala Leu, encoded by WP_228942442.1.
- L-Leucine [periplasm] + Sodium [periplasm] <=> L-Leucine [cytosol] + Sodium [cytosol]. L-leucine transport in via sodium symport, no gene assigned.
- L alaninylthreonine [periplasm] + ATP [cytosol] + H_2O [cytosol] => ADP [cytosol] + L alaninylthreonine [cytosol] + H+ [cytosol] + Phosphate [cytosol]. L Alaninylthreonine  Ala thr  transport via ABC system  periplasm, encoded by WP_228941064.1 and WP_228941067.1 and WP_228943334.1 and WP_228943337.1.
- L alaninylthreonine + H_2O => L-Alanine + L-Threonine in the cytosol. Aminopeptidase  Ala Thr, encoded by WP_228942442.1.
- H_2O + L-Threonine O-3-phosphate <=> Phosphate + L-Threonine in the cytosol. Phospho-threonine phosphatase, no gene assigned.
- L-Threonine => Acetaldehyde + Glycine in the cytosol. Threonine aldolase (EC 4.1.2.48, 4.1.2.5), encoded by WP_056862485.1 or WP_228942059.1.
- L alaninyltryptophan [periplasm] + ATP [cytosol] + H_2O [cytosol] => ADP [cytosol] + L alaninyltryptophan [cytosol] + H+ [cytosol] + Phosphate [cytosol]. L Alaninyltryptophan  Ala Trp  transport via ABC system  periplasm, encoded by WP_228941064.1 and WP_228941067.1 and WP_228943334.1 and WP_228943337.1.
- L alaninyltryptophan + H_2O => L-Alanine + L-Tryptophan in the cytosol. Aminopeptidase  Ala Trp, encoded by WP_228942442.1.
- L-Alanine [extracellular space] + ATP [cytosol] + H_2O [cytosol] => ADP [cytosol] + L-Alanine [cytosol] + H+ [cytosol] + Phosphate [cytosol]. L-alanine transport via ABC system, encoded by WP_056865031.1 or WP_056903546.1 or (WP_082503315.1 and WP_228941545.1 and WP_228941546.1).
- H_2O + NAD+ + Propanal => 2 H+ + NADH + Propionate (n-C3:0) in the cytosol. Aldehyde dehydrogenase  propanal  NAD, encoded by WP_228941949.1.
- Butanal + H_2O + NAD+ => Butyrate (n-C4:0) + 2 H+ + NADH in the cytosol. Aldehyde dehydrogenase (butanal, NAD), encoded by WP_228941949.1.
- H_2O + S Methylmalonate semialdehyde + NAD+ => 2 H+ + Methylmalonate + NADH in the cytosol. Aldehyde dehydrogenase  methylmalonate semialdehyde  NAD, encoded by WP_228941949.1.
- H_2O + (S)-Methylmalonate semialdehyde + NAD+ <=> 2 H+ + Methylmalonate + NADH in the cytosol. ALDH_1, no gene assigned.
- H_2O + NAD+ + Pentanal => 2 H+ + NADH + Pentanoate in the cytosol. Aldehyde dehydrogenase  pentanal  NAD (EC 1.2.1.19, 1.2.1.24, 1.2.1.3), encoded by WP_228941949.1.
- ATP + CoA + Pentanoate => AMP + Diphosphate + Pentanoyl-CoA in the cytosol. Fatty acid  CoA ligase  pentanoate, no gene assigned.
- FAD + Pentanoyl-CoA <=> FADH2 + Pent-2-enoyl-CoA in the cytosol. Acyl-CoA dehydrogenase (pentanoyl-CoA), encoded by WP_056863939.1 or WP_056863987.1 or WP_228942211.1 or WP_228942213.1.
- H_2O + Hexanal + NAD+ => 2 H+ + Hexanoate (n-C6:0) + NADH in the cytosol. Aldehyde dehydrogenase  hexanal  NAD (EC 1.2.1.3, 1.2.1.36, 1.2.1.48, 1.2.1.5), encoded by WP_228941949.1.
- H_2O + Proline-histidine-glutamine tripeptide => L-Glutamate + L-Histidine + L-Proline in the cytosol. Aminopeptidase, encoded by WP_228942282.1.
- H_2O + Serine-glutamine-glycine tripeptide => L-Glutamate + Glycine + L-Serine in the cytosol. Aminopeptidase, encoded by WP_228942282.1.
- NADP+ + L-Serine <=> 2-Aminomalonate semialdehyde + H+ + NADPH in the cytosol. L-serine dehydrogenase (EC 1.1.1.276), encoded by WP_228942829.1.
- NADP+ + D-Serine <=> 2-Aminomalonate semialdehyde + H+ + NADPH in the cytosol. D-serine dehydrogenase, encoded by WP_228942829.1.
- ATP + (R)-3-Hydroxybutanoate + 2 L-Lysine + 2 NADP+ + 3.5 O_2 + Octanoyl-CoA (n-C8:0CoA) + Salicylate + L-Serine => ADP + Carboxymycobactin T (R=8 carbon, final carbon is carboxyl group) + CO_2 + CoA + 5 H_2O + 2 H+ + 2 NADPH + Phosphate in the cytosol. MCBTS3, encoded by WP_228941719.1.
- Carboxymycobactin T (R=8 carbon, final carbon is carboxyl group) [cytosol] + Iron (III) [extracellular space] + H+ [cytosol] => Iron(III) chelated carboxymycobactin T (R=8 carbon, final carbon is carboxyl group) [cytosol]. CMCBTFL, encoded by WP_056903166.1 and WP_228941303.1 and WP_228941760.1.
- Iron(III) chelated carboxymycobactin T (R=8 carbon, final carbon is carboxyl group) => Carboxymycobactin T (R=8 carbon, final carbon is carboxyl group) + Iron (III) + H+ in the cytosol. CMCBTFU, encoded by WP_056903166.1 and WP_228941303.1 and WP_228941760.1.
- Carboxymycobactin T (R=8 carbon, final carbon is carboxyl group) [cytosol] + H+ [periplasm] => Carboxymycobactin T (R=8 carbon, final carbon is carboxyl group) [periplasm] + H+ [cytosol]. Carboxymycobactin secretion  to periplasm, no gene assigned.
- Carboxymycobactin T (R=8 carbon, final carbon is carboxyl group) [periplasm] + H+ [periplasm] => Carboxymycobactin T (R=8 carbon, final carbon is carboxyl group) [extracellular space] + H+ [cytosol]. Carboxymycobactin secretion  to extracellular, no gene assigned.
- 2 Citrate + Iron (III) <=> Fe(III)dicitrate in the cytosol. Ferric dicitrate chelation, spontaneous (no gene).
- L glycinylglutamine + H_2O => L-Glutamine + Glycine in the cytosol. Aminopeptidase  Gly Gln, encoded by WP_228942442.1.
- Dihydroxyacetone phosphate + L-Glutamine + D-Ribulose 5-phosphate => L-Glutamate + 3 H_2O + H+ + Phosphate + Pyridoxal 5'-phosphate in the cytosol. PDBL_3, encoded by WP_056862745.1 and WP_228942076.1.
- L glycinylglutamate + H_2O => L-Glutamate + Glycine in the cytosol. Aminopeptidase  Gly Glu, encoded by WP_228942442.1.
- L Glycinylmethionine + H_2O => Glycine + L-Methionine in the cytosol. Aminopeptidase  Gly Met, encoded by WP_228942442.1.
- Hydrogen peroxide + L-Methionine => H_2O + L-Methionine Sulfoxide in the cytosol. Methionine oxidation (spontaneous), spontaneous (no gene).
- L glycinylserine + H_2O => Glycine + L-Serine in the cytosol. Aminopeptidase  Gly Ser, encoded by WP_228942442.1.
- L-Serine => Ammonium + Pyruvate in the cytosol. L-serine deaminase (EC 4.3.1.15, 4.3.1.17, 4.3.1.19), encoded by WP_082499880.1.
- L-Serine <=> D-Serine in the cytosol. Serine racemase (EC 5.1.1.10, 5.1.1.18), encoded by WP_228941436.1.
- H_2O + L histidinylglycine => Glycine + L-Histidine in the cytosol. Aminopeptidase  His Gly, encoded by WP_228942442.1.
- H_2O + L histidinylhistidine => 2 L-Histidine in the cytosol. Aminopeptidase  His His, encoded by WP_228942442.1.
- H_2O + L-Prolinylglycine => Glycine + L-Proline in the cytosol. Aminopeptidase (pro-gly), encoded by WP_228942442.1.
- L-Arabinose [periplasm] + ATP [cytosol] + H_2O [cytosol] => ADP [cytosol] + L-Arabinose [cytosol] + H+ [cytosol] + Phosphate [cytosol]. L-arabinose transport via ABC system (periplasm) (EC 3.6.3.17), encoded by WP_228941770.1.
- L-Arabinose [cytosol] + H+ [periplasm] => L-Arabinose [periplasm] + H+ [cytosol]. L-arabinose transport via proton antiport (periplasm), encoded by WP_056863855.1.
- L-Arabinose [periplasm] + H+ [periplasm] => L-Arabinose [cytosol] + H+ [cytosol]. L-arabinose transport via proton symport (periplasm), encoded by WP_228942815.1.
- L-Arginine + H_2O => L-Citrulline + H+ + Ammonia in the cytosol. Arginine deiminase, encoded by WP_228942646.1.
- Arsenite [cytosol] + ATP [cytosol] + H_2O [cytosol] => ADP [cytosol] + Arsenite [periplasm] + H+ [cytosol] + Phosphate [cytosol]. Arsenite efflux via ATP hydrolysis (periplasm) (EC 3.6.3.16), encoded by WP_228941340.1.
- Arsenite [extracellular space] <=> Arsenite [periplasm]. Arsenite transport via diffusion (extracellular to periplasm), no gene assigned.
- ATP + H_2O + H+ => ITP + Ammonium in the cytosol. ATP amine hydrolysis (spontaneous) (EC 3.5.4.17, 3.5.4.18), spontaneous (no gene).
- AMP + ITP <=> ADP + IDP in the cytosol. Adentylate kinase (ITP), encoded by WP_056862091.1.
- H_2O + ITP => H+ + IDP + Phosphate in the cytosol. Nucleoside-triphosphatase (ITP) (EC 3.6.1.5), encoded by WP_056903822.1.
- Betaine aldehyde + FAD + H_2O => FADH2 + Glycine betaine + H+ in the cytosol. BEF, encoded by WP_228942774.1.
- Glycine betaine + H_2O + O_2 => N,N-Dimethylglycine + Formaldehyde + Hydrogen peroxide in the cytosol. Glycine betaine demethylase, no gene assigned.
- N,N-Dimethylglycine + H_2O + NAD+ <=> Formaldehyde + H+ + NADH + Sarcosine in the cytosol. Dimethylglycine dehydrogenase, encoded by WP_228942966.1.
- 2 Formaldehyde + H_2O => Formate + H+ + Methanol in the cytosol. Formaldehyde dismutase, encoded by WP_056863208.1.
- Formate [cytosol] + Oxalate [periplasm] <=> Formate [periplasm] + Oxalate [cytosol]. Oxalate:Formate antiporter (periplasm), encoded by WP_228941933.1.
- Formaldehyde [cytosol] + H+ [periplasm] => Formaldehyde [periplasm] + H+ [cytosol]. Formaldehyde extrusion  pp, encoded by WP_056863855.1 or WP_228941266.1.
- O_2 + Sarcosine + 5,6,7,8-Tetrahydrofolate => Glycine + Hydrogen peroxide + 5,10-Methylenetetrahydrofolate in the cytosol. Sarcosine oxidase  tetrahydrofolate dependent, no gene assigned.
- Glycine betaine [cytosol] + H+ [periplasm] => Glycine betaine [periplasm] + H+ [cytosol]. Glycine betaine transport via proton antiport (periplasm), encoded by WP_056862736.1.
- ATP [cytosol] + Glycine betaine [periplasm] + H_2O [cytosol] => ADP [cytosol] + Glycine betaine [cytosol] + H+ [cytosol] + Phosphate [cytosol]. Glycine betaine transport via ABC system (periplasm), encoded by WP_056864879.1 or (WP_228941413.1 and WP_228941415.1).
- ATP [cytosol] + Butanesulfonate [periplasm] + H_2O [cytosol] => ADP [cytosol] + Butanesulfonate [cytosol] + H+ [cytosol] + Phosphate [cytosol]. Butanesulfonate transport via ABC system (periplasm), encoded by WP_228943061.1 or (WP_228943059.1 and WP_228943060.1) or (WP_228943059.1 and WP_228943061.1) or (WP_228943060.1 and WP_228943061.1) or (WP_228943059.1 and WP_228943060.1 and WP_228943061.1).
- ATP [cytosol] + Butanesulfonate [extracellular space] + H_2O [cytosol] => ADP [cytosol] + Butanesulfonate [cytosol] + H+ [cytosol] + Phosphate [cytosol]. Butanesulfonate transport via ABC system, encoded by WP_228943059.1.
- Butanesulfonate + Flavin mononucleotide reduced C17H21N4O9P + O_2 => Butanal + FMN C17H19N4O9P + H_2O + H+ + Sulfite in the cytosol. FMN dependent monooxygenase  butanesulfonate, encoded by WP_228942961.1.
- Butanal + H+ + NADPH => 1-Butanol + NADP+ in the cytosol. Butanol synthase (NADPH) (EC 1.1.1.-, 1.1.1.1, 1.1.1.188, 1.1.1.2, 1.1.1.21), no gene assigned.
- FMN C17H19N4O9P + H+ + NADPH => Flavin mononucleotide reduced C17H21N4O9P + NADP+ in the cytosol. FMN reductase  NADPH dependent, no gene assigned.
- Ethanesulfonate + Flavin mononucleotide reduced C17H21N4O9P + O_2 => Acetaldehyde + FMN C17H19N4O9P + H_2O + H+ + Sulfite in the cytosol. FMN dependent monooxygenase  ethanesulfonate, encoded by WP_228942961.1.
- ATP [cytosol] + L-Carnosine [periplasm] + H_2O [cytosol] => ADP [cytosol] + L-Carnosine [cytosol] + H+ [cytosol] + Phosphate [cytosol]. Carnosine transport via ABC system  periplasm, encoded by WP_228941064.1 and WP_228941067.1 and WP_228943334.1 and WP_228943337.1.
- Cyclic diguanosine monophosphate + H_2O => 5-Phosphoguanylyl(3->5)guanosine + H+ in the cytosol. 3,5-cyclic-nucleotide phosphodiesterase, encoded by WP_056863963.1 or WP_228941663.1 or WP_228942052.1 or WP_228942830.1 or WP_228942934.1.
- 5-Phosphoguanylyl(3->5)guanosine + H_2O => 2 GMP + H+ in the cytosol. Linear diguanylate phosphodiesterase, no gene assigned.
- H_2O [cytosol] + 4 UDPglucose [cytosol] => Cellulose (n=4 repeating units) [periplasm] + 4 H+ [cytosol] + 4 UDP [cytosol]. Cellulose synthase  UDP forming, encoded by WP_228943112.1.
- Cellulose (n=4 repeating units) + H_2O => 2 Cellobiose in the periplasm. Endo 1 4 D glucanase cellolose, encoded by WP_228942664.1.
- Cellobiose + H_2O => 2 D-Glucose in the periplasm. Beta glucosidase  periplasmic, no gene assigned.
- ATP [cytosol] + D-Glucose [periplasm] + H_2O [cytosol] => ADP [cytosol] + D-Glucose [cytosol] + H+ [cytosol] + Phosphate [cytosol]. D-glucose transport via ABC system (periplasm) (EC 3.6.3.17), encoded by WP_228941226.1 or (WP_228941226.1 and WP_228941291.1).
- D-Glucose (glc__bD[c]) <=> D-Glucose (glc__D[c]) in the cytosol. Aldose 1-epimerase (glucose), encoded by WP_228943065.1.
- D-Glucose [periplasm] + H+ [periplasm] => D-Glucose [cytosol] + H+ [cytosol]. D-glucose transport in via proton symport (periplasm), encoded by WP_228942815.1.
- ATP [cytosol] + Cys Gly [periplasm] + H_2O [cytosol] => ADP [cytosol] + Cys Gly [cytosol] + H+ [cytosol] + Phosphate [cytosol]. L-Cysteinylglycine (Cys-Gly) transport via ABC system (periplasm), encoded by (WP_056862771.1 and WP_228943334.1) or (WP_056862771.1 and WP_228943337.1) or (WP_056862771.1 and WP_228943334.1 and WP_228943337.1) or (WP_228941064.1 and WP_228941067.1 and WP_228943334.1 and WP_228943337.1).
- ATP [cytosol] + Choline [cytosol] + H_2O [cytosol] => ADP [cytosol] + Choline [extracellular space] + H+ [cytosol] + Phosphate [cytosol]. T00114b, encoded by WP_082500385.1 and WP_200919156.1 and WP_228941604.1.
- ATP [cytosol] + Choline [periplasm] + H_2O [cytosol] => ADP [cytosol] + Choline [cytosol] + H+ [cytosol] + Phosphate [cytosol]. Choline transport via ABC system (periplasm), encoded by WP_056864879.1 or (WP_228941413.1 and WP_228941415.1).
- Choline [cytosol] + H+ [periplasm] => Choline [periplasm] + H+ [cytosol]. Choline transport via proton antiport (periplasm), encoded by WP_056862736.1.
- ATP [cytosol] + Choline sulfate [extracellular space] + H_2O [cytosol] => ADP [cytosol] + Choline sulfate [cytosol] + H+ [cytosol] + Phosphate [cytosol]. Choline sulfate transport in via ABC system, encoded by WP_228941415.1 or (WP_228941414.1 and WP_228941415.1).
- Cinnamoyl CoA + H_2O => Trans-Cinnamate + CoA + H+ in the cytosol. Cinnamoyl CoA Hydrolase, no gene assigned.
- Trans-Cinnamate [cytosol] <=> Trans-Cinnamate [periplasm]. Cinnamic acid transport  diffusion  periplasm, no gene assigned.
- Trans-Cinnamate [extracellular space] <=> Trans-Cinnamate [periplasm]. Cinnamic acid transport  diffusion  extra organism, no gene assigned.
- 2-Hydroxy-5-carboxymethylmuconate-Semialdehyde + H_2O + NAD+ => 5-Carboxymethyl-2-hydroxymuconate + 2 H+ + NADH in the cytosol. 4 carboxy 2 hydroxymuconate 6 semialdehyde dehydrogenase (EC 1.1.1.312, 1.2.1.60), no gene assigned.
- Carbon monoxide + Oxidized ferredoxin + H_2O => CO_2 + Reduced ferredoxin + 2 H+ in the cytosol. CO2FO, encoded by WP_227488428.1.
- 2-C-methyl-D-erythritol 2,4-cyclodiphosphate + 2 Reduced ferredoxin + H+ => 2 Oxidized ferredoxin + 1-hydroxy-2-methyl-2-(E)-butenyl 4-diphosphate + H_2O in the cytosol. 2C-methyl-D-erythritol 2,4 cyclodiphosphate dehydratase (FRDX), no gene assigned.
- L-Cysteine + 1-deoxy-D-xylulose + Oxidized ferredoxin + L-Tyrosine => 4-Hydroxy-benzyl alcohol + 4-Methyl-5-(2-hydroxyethyl)-thiazole + CO_2 + Reduced ferredoxin + H_2O + 2 H+ + Ammonium + Pyruvate in the cytosol. Thiazole synthesis from xylulose, encoded by WP_228941354.1.

Subsystem: G